Phycisphaera-mikurensis (paromita98/RECONSTRUCTION-OF-GENOME-SCALE-METABOLIC-MODEL): pyruvate fermentation to ethanol III
Organism: Phycisphaera mikurensis
17 reactions.

reaction | equation | compartment | EC | gene rule | PMID
rxn00543_c0: Ethanol:NAD+ oxidoreductase | NAD + Ethanol ⇌ H+ + NADH + Acetaldehyde | cytosol | 1.1.1.1 | - | -
rxn00763_c0: Glycerol:NAD+ oxidoreductase | NAD + Glycerol ⇌ H+ + NADH + D-Glyceraldehyde | cytosol | 1.1.1.1 | - | -
rxn01530_c0: Retinol:NAD+ oxidoreductase | NAD + Retinol ⇌ H+ + NADH + Retinal | cytosol | 1.1.1.1 | - | -
rxn01710_c0: Propane-1,3-diol:NAD+ 1-oxidoreductase | H+ + NADH + Propanal ⇌ NAD + Optal | cytosol | 1.1.1.1 | - | -
rxn01902_c0: Phenylethylalcohol:NAD+ oxidoreductase | NAD + 2-phenylethanol ⇌ H+ + NADH + alpha-Tolualdehyde | cytosol | 1.1.1.1 | - | -
rxn02996_c0: 4-Hydroxyphenylethanol:NAD+ oxidoreductase | NAD + Tyrosol ⇌ H+ + NADH + 4-Hydroxyphenylacetaldehyde | cytosol | 1.1.1.1 | - | -
rxn03282_c0: rxn03282 | NAD + 5beta-Cholestane-3alpha,7alpha,26-triol ⇌ H+ + NADH + 3alpha,7alpha-Dihydroxy-5beta-cholestan-26-al | cytosol | 1.1.1.1 | - | -
rxn03333_c0: 3,4-Dihydroxyphenylethyleneglycol:NAD+ oxidoreductase | NAD + 3,4-Dihydroxyphenylethyleneglycol ⇌ H+ + NADH + 3,4-Dihydroxymandelaldehyde | cytosol | 1.1.1.1 | - | -
rxn03955_c0: 3-Methylbutanol:NAD(P) oxidoreductase | NAD + Isoamyl alcohol ⇌ H+ + NADH + 3-Methylbutanal | cytosol | 1.1.1.1 | - | -
rxn04726_c0: 1-hydroxymethylnaphthalene:NAD+ oxidoreductase | NAD + 1-Naphthalenemethanol ⇌ H+ + NADH + 1-Naphthaldehyde | cytosol | 1.1.1.1 | - | -
rxn04736_c0: (2-naphthyl)methanol:NAD+ oxidoreductase | NAD + (2-Naphthyl)methanol ⇌ H+ + NADH + 2-Naphthaldehyde | cytosol | 1.1.1.1 | - | -
rxn04908_c0: Trichloroethanol:NAD+ oxidoreductase | H+ + NADH + Chloral hydrate → H2O + NAD + Trichloroethanol | cytosol | 1.1.1.1 | - | -
rxn11809_c0: alcophosphamide:NAD+ oxidoreductase | H+ + NADH + Aldophosphamide ⇌ NAD + Alcophosphamide | cytosol | 1.1.1.1 | - | -
rxn11834_c0: 2-phenyl-1,3-propanediol monocarbamate:NAD+ oxidoreductase | NAD + 2-Phenyl-1,3-propanediol monocarbamate ⇌ H+ + NADH + 3-Carbamoyl-2-phenylpropionaldehyde | cytosol | 1.1.1.1 | - | -
rxn11838_c0: 4-hydroxy-5-phenyltetrahydro-1,3-oxazin-2-one:NAD+ oxidoreductase | NAD + 4-Hydroxy-5-phenyltetrahydro-1,3-oxazin-2-one ⇌ H+ + NADH + 5-Phenyl-1,3-oxazinane-2,4-dione | cytosol | 1.1.1.1 | - | -
rxn14054_c0: trans-3-Chloro-2-propene-1-ol:NAD+ oxidoreductase | NAD + trans-3-Chloro-2-propene-1-ol ⇌ H+ + NADH + 3-Chloroallyl aldehyde | cytosol | 1.1.1.1 | - | -
rxn14089_c0: cis-3-Chloro-2-propene-1-ol:NAD+ oxidoreductase | NAD + cis-3-Chloro-2-propene-1-ol ⇌ H+ + NADH + cis-3-Chloroallyl aldehyde | cytosol | 1.1.1.1 | - | -